Shigella_1 (cgj-tang/MAMBO_MCMC_run): Pyrimidine metabolism
Organism: Shigella flexneri 2a str. 301
64 reactions and 52 genes.
The model file names no subsystems; reactions are grouped by the subsystem or pathway that their identifiers have in BiGG, VMH, KEGG or MetaCyc, so a group may be only a fragment of its pathway.

1. ATP:CMP phosphotransferase, EC 2.7.4.14, 2.7.4.25
   ATP + CMP + H+ <=> ADP + CDP  (cytosol_0)
   Genes: fig|198214.7.peg.1055

2. 2'-Deoxycytidine diphosphate:oxidized-thioredoxin 2'-oxidoreductase, EC 1.17.4.1
   CDP + trdrd => H2O + dCDP + trdox  (cytosol_0)
   Genes: (fig|198214.7.peg.2777) or ((fig|198214.7.peg.3217) and (fig|198214.7.peg.3218) and (fig|198214.7.peg.3219)) or (fig|198214.7.peg.2776)

3. ATP dCDP phosphotransferase, EC 2.7.4.6
   ATP + dCDP <=> ADP + dCTP  (cytosol_0)
   Genes: fig|198214.7.peg.3062

4. dCTP:cytidine 5'-phosphotransferase, EC 2.7.1.48
   dCTP + Cytidine <=> CMP + H+ + dCDP  (cytosol_0)
   Genes: (fig|198214.7.peg.2540) or ((fig|198214.7.peg.3353) or (fig|198214.7.peg.3354) or (fig|198214.7.peg.3352))

5. ATP dCMP phosphotransferase, EC 2.7.4.14, 2.7.4.25
   ATP + H+ + dCMP <=> ADP + dCDP  (cytosol_0)
   Genes: fig|198214.7.peg.1055

6. dCTP:uridine 5'-phosphotransferase, EC 2.7.1.48
   Uridine + dCTP <=> H+ + UMP + dCDP  (cytosol_0)
   Genes: (fig|198214.7.peg.2540) or ((fig|198214.7.peg.3353) or (fig|198214.7.peg.3352) or (fig|198214.7.peg.3354))

7. dATP:uridine 5'-phosphotransferase, EC 2.7.1.48
   dATP + Uridine <=> H+ + UMP + dADP  (cytosol_0)
   Genes: (fig|198214.7.peg.2540) or ((fig|198214.7.peg.3354) or (fig|198214.7.peg.3352) or (fig|198214.7.peg.3353))

8. dTTP:uridine 5'-phosphotransferase, EC 2.7.1.48
   Uridine + TTP <=> H+ + UMP + dTDP  (cytosol_0)
   Genes: (fig|198214.7.peg.2540) or ((fig|198214.7.peg.3353) or (fig|198214.7.peg.3354) or (fig|198214.7.peg.3352))

9. Uridine 5'-monophosphate phosphohydrolase, EC 3.1.3.5
   H2O + UMP => Phosphate + Uridine  (cytosol_0)
   Genes: (fig|198214.7.peg.5440) or (fig|198214.7.peg.487)

10. UTP:uridine 5'-phosphotransferase, EC 2.7.1.48
   UTP + Uridine <=> UDP + H+ + UMP  (cytosol_0)
   Genes: (fig|198214.7.peg.2540) or ((fig|198214.7.peg.3353) or (fig|198214.7.peg.3354) or (fig|198214.7.peg.3352))

11. dGTP:uridine 5'-phosphotransferase, EC 2.7.1.48
   dGTP + Uridine <=> H+ + UMP + dGDP  (cytosol_0)
   Genes: (fig|198214.7.peg.2540) or ((fig|198214.7.peg.3352) or (fig|198214.7.peg.3354) or (fig|198214.7.peg.3353))

12. GTP:uridine 5'-phosphotransferase, EC 2.7.1.48
   GTP + Uridine <=> GDP + H+ + UMP  (cytosol_0)
   Genes: (fig|198214.7.peg.2540) or ((fig|198214.7.peg.3353) or (fig|198214.7.peg.3352) or (fig|198214.7.peg.3354))

13. ATP UMP phosphotransferase, EC 2.7.4.14, 2.7.4.22, 2.7.4.4
   ATP + H+ + UMP <=> ADP + UDP  (cytosol_0)
   Genes: (fig|198214.7.peg.481) or (fig|198214.7.peg.4352)

14. ATP:uridine 5'-phosphotransferase, EC 2.7.1.48
   ATP + Uridine <=> ADP + H+ + UMP  (cytosol_0)
   Genes: (fig|198214.7.peg.2540) or ((fig|198214.7.peg.3353) or (fig|198214.7.peg.3354) or (fig|198214.7.peg.3352))

15. dUTP:uridine 5'-phosphotransferase, EC 2.7.1.48
   Uridine + dUTP <=> H+ + UMP + dUDP  (cytosol_0)
   Genes: (fig|198214.7.peg.2540) or ((fig|198214.7.peg.3354) or (fig|198214.7.peg.3352) or (fig|198214.7.peg.3353))

16. ITP:uridine 5'-phosphotransferase, EC 2.7.1.48
   ITP + Uridine <=> H+ + IDP + UMP  (cytosol_0)
   Genes: (fig|198214.7.peg.2540) or ((fig|198214.7.peg.3353) or (fig|198214.7.peg.3354) or (fig|198214.7.peg.3352))

17. ITP:cytidine 5'-phosphotransferase, EC 2.7.1.48
   ITP + Cytidine <=> CMP + H+ + IDP  (cytosol_0)
   Genes: (fig|198214.7.peg.1055) or ((fig|198214.7.peg.3352) or (fig|198214.7.peg.3354) or (fig|198214.7.peg.3353))

18. dUTP:cytidine 5'-phosphotransferase, EC 2.7.1.48
   dUTP + Cytidine <=> CMP + H+ + dUDP  (cytosol_0)
   Genes: (fig|198214.7.peg.2540) or ((fig|198214.7.peg.3354) or (fig|198214.7.peg.3352) or (fig|198214.7.peg.3353))

19. ATP dUDP phosphotransferase, EC 2.7.4.6
   ATP + dUDP <=> ADP + dUTP  (cytosol_0)
   Genes: fig|198214.7.peg.3062

20. dUTP nucleotidohydrolase, EC 3.6.1.19, 3.6.1.23
   H2O + dUTP => PPi + 2 H+ + dUMP  (cytosol_0)
   Genes: (fig|198214.7.peg.4342) or (fig|198214.7.peg.3676)

21. ATP:deoxyuridine 5'-phosphotransferase, EC 2.7.1.21
   ATP + Deoxyuridine <=> ADP + H+ + dUMP  (cytosol_0)
   Genes: fig|198214.7.peg.1456

22. dCTP aminohydrolase (dUMP-forming), EC 3.5.4.30
   2 H2O + dCTP <=> PPi + NH3 + H+ + dUMP  (cytosol_0)
   Genes: fig|198214.7.peg.2669

23. ATP dUMP phosphotransferase, EC 2.7.4.4, 2.7.4.9
   ATP + H+ + dUMP <=> ADP + dUDP  (cytosol_0)
   Genes: fig|198214.7.peg.4352

24. 2 Deoxyuridine 5 monophosphate phosphohydrolase, EC 3.1.3.5
   H2O + dUMP => Phosphate + Deoxyuridine  (cytosol_0)
   Genes: ((fig|198214.7.peg.5440) or (fig|198214.7.peg.487)) or (fig|198214.7.peg.3294)

25. deoxyuridine:orthophosphate 2-deoxy-D-ribosyltransferase, EC 2.4.2.1, 2.4.2.23, 2.4.2.3
   Phosphate + Deoxyuridine <=> Uracil + deoxyribose-1-phosphate  (cytosol_0)
   Genes: fig|198214.7.peg.5204

26. uracil hydro lyase adding D ribose 5 phosphatepseudouridine 5 phosphate forming, EC 3.2.-.-, 4.2.1.70
   Uracil + ribose-5-phosphate => H2O + Pseudouridine 5'-phosphate  (cytosol_0)
   Genes: ((fig|198214.7.peg.3807) and (fig|198214.7.peg.2861)) or ((fig|198214.7.peg.1355) and (fig|198214.7.peg.2719) and (fig|198214.7.peg.62) and ((fig|198214.7.peg.1488) or (fig|198214.7.peg.1492) or (fig|198214.7.peg.1491)) and (fig|198214.7.peg.3162) and (fig|198214.7.peg.1278))

27. UMP diphosphate phospho alpha D ribosyltransferase, EC 2.4.2.9
   Uracil + PRPP => PPi + H+ + UMP  (cytosol_0)
   Genes: unknown gene and (fig|198214.7.peg.3038)

28. Uridine phosphate alpha D ribosyltransferase, EC 2.4.2.2, 2.4.2.3
   Phosphate + Uridine <=> Uracil + Ribose 1-phosphate  (cytosol_0)
   Genes: fig|198214.7.peg.4609

29. thymidine phosphate deoxy alpha D ribosyltransferase, EC 2.4.2.2, 2.4.2.4
   Phosphate + Thymidine <=> Thymine + deoxyribose-1-phosphate  (cytosol_0)
   Genes: fig|198214.7.peg.5202

30. 5,10-Methylenetetrahydrofolate:dUMP C-methyltransferase, EC 2.1.1.45
   5-10-Methylenetetrahydrofolate + dUMP => dTMP + Dihydrofolate  (cytosol_0)
   Genes: fig|198214.7.peg.3377

31. Thymidylate 5'-phosphohydrolase, EC 3.1.3.35, 3.1.3.5
   H2O + dTMP => Phosphate + Thymidine  (cytosol_0)
   Genes: (fig|198214.7.peg.5440) or (fig|198214.7.peg.487)

32. ATP:thymidine 5'-phosphotransferase, EC 2.7.1.21
   ATP + Thymidine <=> ADP + H+ + dTMP  (cytosol_0)
   Genes: fig|198214.7.peg.1456

33. ATP:dTMP phosphotransferase, EC 2.7.4.12, 2.7.4.13, 2.7.4.9
   ATP + H+ + dTMP <=> ADP + dTDP  (cytosol_0)
   Genes: fig|198214.7.peg.1290

34. dTTP:cytidine 5'-phosphotransferase, EC 2.7.1.48
   TTP + Cytidine <=> CMP + H+ + dTDP  (cytosol_0)
   Genes: (fig|198214.7.peg.2540) or ((fig|198214.7.peg.3353) or (fig|198214.7.peg.3354) or (fig|198214.7.peg.3352))

35. ATP dTDP phosphotransferase, EC 2.7.4.6
   ATP + dTDP <=> ADP + TTP  (cytosol_0)
   Genes: fig|198214.7.peg.3062

36. dGTP:cytidine 5'-phosphotransferase, EC 2.7.1.48
   dGTP + Cytidine <=> CMP + H+ + dGDP  (cytosol_0)
   Genes: (fig|198214.7.peg.2540) or ((fig|198214.7.peg.3353) or (fig|198214.7.peg.3352) or (fig|198214.7.peg.3354))

37. dATP:cytidine 5'-phosphotransferase, EC 2.7.1.48
   dATP + Cytidine <=> CMP + H+ + dADP  (cytosol_0)
   Genes: (fig|198214.7.peg.2540) or ((fig|198214.7.peg.3354) or (fig|198214.7.peg.3352) or (fig|198214.7.peg.3353))

38. dCTP aminohydrolase, EC 3.5.4.13
   H2O + H+ + dCTP => NH3 + dUTP  (cytosol_0)
   Genes: fig|198214.7.peg.2539

39. NADPH oxidized thioredoxin oxidoreductase, EC 1.6.4.5, 1.8.1.9
   NADPH + H+ + trdox <=> NADP + trdrd  (cytosol_0)
   Genes: fig|198214.7.peg.976

40. 2 Deoxyuridine 5 triphosphate oxydized thioredoxin 2 oxidoreductase, EC 1.17.4.2
   CTP + trdrd => H2O + dCTP + trdox  (cytosol_0)
   Genes: fig|198214.7.peg.5015

41. 2 Deoxyuridine 5 triphosphate oxydized thioredoxin 2 oxidoreductase, EC 1.17.4.2
   UTP + trdrd => H2O + dUTP + trdox  (cytosol_0)
   Genes: fig|198214.7.peg.5015

42. 2 Deoxyuridine 5 diphosphate oxidized thioredoxin 2 oxidoreductase, EC 1.17.4.1
   UDP + trdrd => H2O + dUDP + trdox  (cytosol_0)
   Genes: (fig|198214.7.peg.2777) or ((fig|198214.7.peg.3218) and (fig|198214.7.peg.3217) and (fig|198214.7.peg.3219)) or (fig|198214.7.peg.2776)

43. ATP CDP phosphotransferase, EC 2.7.4.6
   ATP + CDP <=> ADP + CTP  (cytosol_0)
   Genes: fig|198214.7.peg.3062

44. UTP:ammonia ligase(ADP-forming), EC 6.3.4.2
   ATP + NH3 + UTP <=> ADP + Phosphate + CTP + 2 H+  (cytosol_0)
   Genes: (fig|198214.7.peg.3328) or (fig|198214.7.peg.3812)

45. CTP aminohydrolase, EC 3.5.4.13
   H2O + CTP + H+ => NH3 + UTP  (cytosol_0)
   Genes: fig|198214.7.peg.2539

46. UTP L glutamine amido ligase ADP forming, EC 6.3.4.2
   H2O + ATP + L-Glutamine + UTP => ADP + Phosphate + L-Glutamate + CTP + 2 H+  (cytosol_0)
   Genes: (fig|198214.7.peg.3328) or (fig|198214.7.peg.3812)

47. UTP:cytidine 5'-phosphotransferase, EC 2.7.1.48
   UTP + Cytidine <=> UDP + CMP + H+  (cytosol_0)
   Genes: (fig|198214.7.peg.2540) or ((fig|198214.7.peg.3353) or (fig|198214.7.peg.3354) or (fig|198214.7.peg.3352))

48. ATP UDP phosphotransferase, EC 2.7.4.6
   ATP + UDP <=> ADP + UTP  (cytosol_0)
   Genes: fig|198214.7.peg.3062

49. 2'-Deoxycytidine 5'-monophosphate phosphohydrolase, EC 3.1.3.-, 3.1.3.5
   H2O + dCMP => Phosphate + Deoxycytidine  (cytosol_0)
   Genes: (fig|198214.7.peg.487) or (fig|198214.7.peg.5440)

50. Deoxycytidine aminohydrolase, EC 3.5.4.14, 3.5.4.5
   H2O + H+ + Deoxycytidine => NH3 + Deoxyuridine  (cytosol_0)
   Genes: (fig|198214.7.peg.2669) or (fig|198214.7.peg.526)

51. UDP glucose glucophosphohydrolase, EC 3.6.1.45, 3.6.1.8, 3.6.1.9
   H2O + UDP-glucose => 2 H+ + Glucose-1-phosphate + UMP  (cytosol_0)
   Genes: (fig|198214.7.peg.487) or (fig|198214.7.peg.5440)

52. Orotidine 5 phosphate diphosphate phospho alpha D ribosyl transferase, EC 2.4.2.10
   PRPP + Orotate => PPi + H+ + Orotidylic acid  (cytosol_0)
   Genes: (fig|198214.7.peg.4344) or (fig|198214.7.peg.2855)

53. orotidine 5 phosphate carboxy lyase UMP forming, EC 4.1.1.23
   H+ + Orotidylic acid => CO2 + UMP  (cytosol_0)
   Genes: fig|198214.7.peg.1507

54. (S)-Dihydroorotate amidohydrolase, EC 3.5.2.3
   H2O + S-Dihydroorotate <=> H+ + N-Carbamoyl-L-aspartate  (cytosol_0)
   Genes: fig|198214.7.peg.1251

55. 2',3'-Cyclic CMP 3'-nucleotidohydrolase, EC 3.1.4.16
   H2O + 2',3'-Cyclic CMP => H+ + 3'-CMP  (cytosol_0)
   Genes: fig|198214.7.peg.5042

56. Cytidine-5'-monophosphate phosphohydrolase, EC 3.1.3.5, 3.1.3.91
   H2O + CMP => Phosphate + Cytidine  (cytosol_0)
   Genes: (fig|198214.7.peg.5440) or (fig|198214.7.peg.487)

57. GTP:cytidine 5'-phosphotransferase, EC 2.7.1.-, 2.7.1.48
   GTP + Cytidine <=> GDP + CMP + H+  (cytosol_0)
   Genes: (fig|198214.7.peg.2540) or ((fig|198214.7.peg.3354) or (fig|198214.7.peg.3352) or (fig|198214.7.peg.3353))

58. ATP:cytidine 5'-phosphotransferase, EC 2.7.1.-, 2.7.1.213, 2.7.1.48
   ATP + Cytidine <=> ADP + CMP + H+  (cytosol_0)
   Genes: (fig|198214.7.peg.2540) or ((fig|198214.7.peg.3353) or (fig|198214.7.peg.3352) or (fig|198214.7.peg.3354))

59. Cytidine aminohydrolase, EC 3.5.4.5
   H2O + H+ + Cytidine => NH3 + Uridine  (cytosol_0)
   Genes: (fig|198214.7.peg.2669) or (fig|198214.7.peg.526)

60. 2',3'-Cyclic UMP 3'-nucleotidohydrolase, EC 3.1.4.16
   H2O + 2',3'-Cyclic UMP => H+ + 3'-UMP  (cytosol_0)
   Genes: fig|198214.7.peg.5042

61. hydrogen carbonate L glutamine amido ligase ADP forming carbamate phosphorylating, EC 6.3.5.5
   H2O + 2 ATP + L-Glutamine + H2CO3 => 2 ADP + Phosphate + L-Glutamate + 2 H+ + Carbamoylphosphate  (cytosol_0)
   Genes: (fig|198214.7.peg.33) and (fig|198214.7.peg.34)

62. Carbamoyl-phosphate:L-aspartate carbamoyltransferase, EC 2.1.3.2
   L-Aspartate + Carbamoylphosphate => Phosphate + H+ + N-Carbamoyl-L-aspartate  (cytosol_0)
   Genes: (fig|198214.7.peg.5005) or (fig|198214.7.peg.5006)

63. 5,6-Dihydrouracil amidohydrolase, EC 3.5.2.2
   H2O + Hydrouracil => H+ + 3-Ureidopropanoate  (cytosol_0)
   Genes: fig|198214.7.peg.5079

64. 5,6-Dihydrothymine amidohydrolase, EC 3.5.2.2
   H2O + Dihydrothymine => H+ + 3-Ureidoisobutyrate  (cytosol_0)
   Genes: fig|198214.7.peg.5079